# One carbon pool by folate - Diaphorobacter sp. JS3050
KEGG pathway dij00670
Organism: Diaphorobacter sp. JS3050 (Prokaryotes > Bacteria > Betaproteobacteria > Diaphorobacter)
Projected from a reference pathway through KEGG orthologs, so not all of it need apply to this organism.
Only part of this genome's gene assignments is listed here.
Class: Metabolism > Metabolism of cofactors and vitamins

C1-unit interconversion, prokaryotes (module M00140, partly present)
1) Tetrahydrofolate <=> 5,10-Methylenetetrahydrofolate. 5,10-Methylenetetrahydrofolate + Glycine + H2O <=> Tetrahydrofolate + L-Serine (R00945, EC 2.1.2.1). Catalysed by glycine hydroxymethyltransferase: HND92_11645.
2) 5,10-Methylenetetrahydrofolate <=> 5,10-Methenyltetrahydrofolate. 5,10-Methylenetetrahydrofolate + NADP+ <=> 5,10-Methenyltetrahydrofolate + NADPH (R01220, EC 1.5.1.5). Catalysed by methylenetetrahydrofolate dehydrogenase (NADP+) / methenyltetrahydrofolate cyclohydrolase: folD (HND92_09025).
3) 5,10-Methenyltetrahydrofolate <=> 10-Formyltetrahydrofolate. 5,10-Methenyltetrahydrofolate + H2O <=> 10-Formyltetrahydrofolate + H+ (R01655, EC 3.5.4.9). Catalysed by methylenetetrahydrofolate dehydrogenase (NADP+) / methenyltetrahydrofolate cyclohydrolase: folD.
4) 10-Formyltetrahydrofolate <=> Tetrahydrofolate. Reaction R00943.

Further reactions
  5-Methyltetrahydrofolate <=> Tetrahydrofolate. 5-Methyltetrahydrofolate + L-Homocysteine <=> Tetrahydrofolate + L-Methionine (R00946, EC 2.1.1.13). Catalysed by 5-methyltetrahydrofolate--homocysteine methyltransferase: metH (HND92_00865).
  Tetrahydrofolate <=> 5,10-Methylenetetrahydrofolate. [Protein]-S8-aminomethyldihydrolipoyllysine + Tetrahydrofolate <=> Dihydrolipoylprotein + 5,10-Methylenetetrahydrofolate + Ammonia (R04125, EC 2.1.2.10). Catalysed by glycine cleavage system T protein (aminomethyltransferase): gcvT (HND92_10560).
  5,10-Methylenetetrahydrofolate => 5-Methyltetrahydrofolate. 5-Methyltetrahydrofolate + NAD+ <=> 5,10-Methylenetetrahydrofolate + NADH + H+ (R07168, EC 1.5.1.54). Catalysed by methylenetetrahydrofolate reductase (NADH): metF (HND92_04335).
  5,10-Methenyltetrahydrofolate => Folinic acid. Folinic acid <=> 5,10-Methenyltetrahydrofolate + H2O (R02300, EC 2.1.2.10). Catalysed by glycine cleavage system T protein (aminomethyltransferase): gcvT.
  10-Formyltetrahydrofolate => Tetrahydrofolate. 10-Formyltetrahydrofolate + H2O <=> Formate + Tetrahydrofolate (R00944, EC 3.5.1.10). Catalysed by formyltetrahydrofolate deformylase: purU (HND92_02570).
  10-Formyltetrahydrofolate <=> Tetrahydrofolate. 10-Formyltetrahydrofolate + 1-(5'-Phosphoribosyl)-5-amino-4-imidazolecarboxamide <=> Tetrahydrofolate + 1-(5'-Phosphoribosyl)-5-formamido-4-imidazolecarboxamide (R04560, EC 2.1.2.3). Catalysed by phosphoribosylaminoimidazolecarboxamide formyltransferase / IMP cyclohydrolase: purH (HND92_16070).

Other genes on the map
  gcvP (HND92_10570): glycine cleavage system P protein (glycine dehydrogenase) [K00281; EC 1.4.4.2]
  lpdA (HND92_09110): dihydrolipoyl dehydrogenase [K00382; EC 1.8.1.4]
  gcvH (HND92_10565): glycine cleavage system H protein [K02437]

Modules complete in this genome
  Glycine cleavage system (M00621)
